iTO977 (Fxe/biomodels), a genome-scale metabolic model of Saccharomyces cerevisiae S288C: subsystems with one or two reactions
The model file names no subsystems; reactions are grouped by the subsystem or pathway that their identifiers have in BiGG, VMH, KEGG or MetaCyc, so a group may be only a fragment of its pathway.

Transport of unknown mechanism
1. 4-Aminobenzoate mitochondrial transport via diffusion (4ABZt)
   4-aminobenzoate [C_2] ⇌ 4-aminobenzoate [C_1]

Anaplerotic Reactions
1. Inorganic pyrophosphatase, mitochondrial (PPA2), EC 3.6.1.25
   diphosphate → 2 phosphate  (C_3)
   Genes: PPA2

Nucleotide Salvage Pathway
1. 3',5'-cyclic-nucleotide phosphodiesterase 1 (PDE1), EC 3.1.4.17, 3.1.4.53
   3',5'-cyclic AMP → AMP  (C_2)
   Genes: PDE1 or PDE2

Citric Acid Cycle
1. Malate dehydrogenase, peroxisomal (MDH3)
   NAD(+) + malate ⇌ oxaloacetate + NADH  (C_4)
   Genes: MDH3
2. Malate dehydrogenase, cytoplasmic (MDH2)
   NAD(+) + malate ⇌ NADH + oxaloacetate  (C_2)
   Genes: MDH2

Fructose and mannose metabolism
1. 6-phosphofructo-2-kinase 1 (PFK26), EC 2.7.1.105
   ATP + beta-D-fructofuranose 6-phosphate → ADP + D-fructose 2,6-bisphosphate  (C_2)
   Genes: PFK26 or PFK27
2. Fructose-2,6-bisphosphatase (FBP26), EC 3.1.3.46
   D-fructose 2,6-bisphosphate → beta-D-fructofuranose 6-phosphate + phosphate  (C_2)
   Genes: FBP26

Valine, leucine, and isoleucine metabolism
1. 3-isopropylmalate dehydrogenase (LEU2)
   2-isopropylmalate + NAD(+) → 4-methyl-2-oxopentanoate + CO2 + NADH  (C_2)
   Genes: LEU2

Nitrogen metabolism
1. NADP-specific glutamate dehydrogenase 1 (GDH1), EC 1.4.1.2, 1.4.1.3, 1.4.1.4
   2-oxoglutarate + NADPH + NH3 → L-glutamate + NADP(+)  (C_2)
   Genes: GDH3 or GDH1

Nucleotide Metabolism
1. Adenylate kinase 2 (ADK2_1)
   AMP + ATP ⇌ 2 ADP  (C_3)
   Genes: ADK2